Mucin type O-Glycan biosynthesis in Macaca mulatta
Subsystem of Path2Models BMID000000140466, a genome-scale metabolic model of Macaca mulatta. It holds 10 reactions and 28 genes.
The model assigns no subsystems; reactions are grouped by the KEGG pathway of their KEGG reaction, so a group may be only a fragment of its pathway. Arrows are two-way because the pipeline did not curate directions.

reaction | equation | compartment | EC | gene rule | PMID
MNXR57037_i: UDP-N-acetyl-D-glucosamine:O-oligosaccharide-glycoprotein (N-acetyl-D-glucosamine to N-acetyl-D-galactosamine of N-acetyl-beta-D-glucosaminyl-1,3-N-acetyl-D-galactosaminyl-R) beta-1,6-N-acetyl-D-glucosaminyltransferase | H(+) + UDP + N-Acetyl-beta-D-glucosaminyl-1,6-(N-acetyl-beta-D-glucosaminyl-1,3)-N-acetyl-D-galactosaminyl-R <-> UDP-N-acetyl-alpha-D-glucosamine(2-) + N-Acetyl-beta-D-glucosaminyl-1,3-N-acetyl-D-galactosaminyl-R | intracellular | 2.4.1.148 | GCNT3 | -
MNXR59960_i | UDP + N-Acetyl-beta-D-glucosaminyl-1,3-N-acetyl-D-galactosaminyl-R <-> UDP-N-acetyl-alpha-D-glucosamine(2-) + MNXM5996 | intracellular | 2.4.1.147 | B3GNT6 | -
MNXR59961_i | UDP + MNXM9263 <-> UDP-N-acetyl-alpha-D-glucosamine(2-) + MNXM5996 | intracellular | 2.4.1.102, 2.4.1.148 | GCNT1 | -
MNXR16361_i | CMP-N-acetyl-beta-neuraminate + MNXM5996 <-> MNXM13343 + CMP | intracellular | 2.4.99.3 | ST6GALNAC1 | -
MNXR59958_i | UDP + MNXM5996 <-> UDP-N-acetyl-alpha-D-galactosamine + Protein serine | intracellular | 2.4.1.41 | GALNT4 or GALNT15 or GALNT6 or GALNT17 or GALNTL6 or GALNT7 or GALNT5 or GALNT18 or GALNT14 or GALNT3 or GALNT1 or GALNT9 or GALNT10 or GALNT2 or GALNT16 or GALNT12 or GALNT11 or GALNTL5 or GALNT8 | -
MNXR59959_i | UDP + Peptide beta-D-galactosyl-(1->3)-N-acetyl-alpha-D-galactosaminyl-L-serine <-> MNXM5996 + UDP-alpha-D-galactose | intracellular | 2.4.1.122 | C1GALT1C1 or C1GALT1 | -
MNXR60463_i | UDP-alpha-D-galactose + MNXM9263 <-> MNXM13371 + UDP | intracellular | 2.4.1.- | B4GALT5 | -
MNXR59962_i | UDP + beta-D-Galactosyl-1,3-(N-acetyl-beta-D-glucosaminyl-1,6)-N-acetyl-D-galactosaminyl-R <-> UDP-N-acetyl-alpha-D-glucosamine(2-) + Peptide beta-D-galactosyl-(1->3)-N-acetyl-alpha-D-galactosaminyl-L-serine | intracellular | 2.4.1.102 | GCNT3 or GCNT1 | -
MNXR36234_i | CMP-N-acetyl-beta-neuraminate + Peptide beta-D-galactosyl-(1->3)-N-acetyl-alpha-D-galactosaminyl-L-serine <-> CMP + α-N-acetylneuraminyl-2,3-β-D-galactosyl-1,3-N-acetyl-α-D-galactosaminyl-R | intracellular | 2.4.99.4 | ST3GAL1 or ST3GAL2 | -
MNXR36235_i | CMP-N-acetyl-beta-neuraminate + α-N-acetylneuraminyl-2,3-β-D-galactosyl-1,3-N-acetyl-α-D-galactosaminyl-R <-> MNXM13329 + CMP | intracellular | 2.4.99.3 | ST6GALNAC1 | -